Cysteine Metabolism in an organism or community that the file does not name
Subsystem of bin_37_operams (gzampieri/coco_paper), a genome-scale metabolic model of an organism or community that the file does not name. It holds 11 reactions and 15 genes.
The model file names no subsystems; reactions are grouped by the subsystem or pathway that their identifiers have in BiGG, VMH, KEGG or MetaCyc, so a group may be only a fragment of its pathway.

reaction | equation | compartment | EC | gene rule | PMID
Alanyl aminopeptidase (cys-gly) | Cys-Gly + H2O => L-Cysteine + Glycine | cytosol | 3.4.13.18 | bin_37_operams__4_242 or bin_37_operams__5_107 | -
Cysteine synthase  Thiosulfate | O-Acetyl-L-serine + Reduced thioredoxin + Thiosulfate <=> Acetate + L-Cysteine + H+ + Sulfite + Oxidized thioredoxin | cytosol | 2.5.1.47, 2.5.1.49, 4.2.99.8 | - | -
Cysteine desulfurase | L-Cysteine => L-Alanine + Sulfur | cytosol | - | bin_37_operams__4_38 | -
Cysteine transaminase | 2-Oxoglutarate + L-Cysteine <=> L-Glutamate + Mercaptopyruvate | cytosol | 2.6.1.3 | bin_37_operams__2_71 | -
Sulfate adenyltransferase | ATP + GTP + H2O + Sulfate => Adenosine 5'-phosphosulfate + GDP + Phosphate + Diphosphate | cytosol | 2.7.7.4 | bin_37_operams__3_164 | -
Adenylyl-sulfate kinase | Adenosine 5'-phosphosulfate + ATP => ADP + H+ + 3'-Phosphoadenylyl sulfate | cytosol | 2.7.1.25 | bin_37_operams__1_196 or bin_37_operams__3_164 | -
Phosphoadenylyl-sulfate reductase (thioredoxin) | 3'-Phosphoadenylyl sulfate + Reduced thioredoxin => 2 H+ + Adenosine 3',5'-bisphosphate + Sulfite + Oxidized thioredoxin | cytosol | 1.8.4.8 | bin_37_operams__1_283 or bin_37_operams__1_453 or bin_37_operams__4_260 | -
3',5'-bisphosphate nucleotidase | H2O + Adenosine 3',5'-bisphosphate => AMP + Phosphate | cytosol | 3.1.3.7 | - | -
Serine O-acetyltransferase | Acetyl-CoA + L-Serine <=> O-Acetyl-L-serine + CoA | cytosol | 2.3.1.30 | bin_37_operams__1_284 or bin_37_operams__1_345 or bin_37_operams__1_80 or bin_37_operams__4_239 | -
Cysteine synthase | O-Acetyl-L-serine + Hydrogen sulfide => Acetate + L-Cysteine + H+ | cytosol | 2.5.1.65 | bin_37_operams__4_240 | -
L-sulfolactate dehydrogenase (NAD+) | NAD+ + Sl L c <=> H+ + NADH + 3spyr c | cytosol | 1.1.1.310 | bin_37_operams__5_177 | -

Genes: bin_37_operams__1_196, bin_37_operams__3_164, bin_37_operams__4_242, bin_37_operams__5_107, bin_37_operams__4_38, bin_37_operams__4_240, bin_37_operams__2_71, bin_37_operams__1_283, bin_37_operams__1_453, bin_37_operams__4_260, bin_37_operams__1_284, bin_37_operams__1_345, bin_37_operams__1_80, bin_37_operams__4_239, bin_37_operams__5_177